Cholesterol metabolism in Bifidobacterium longum subsp longum 1 6B
Subsystem of AGORA2 Bifidobacterium longum subsp longum 1 6B, a genome-scale metabolic model of Bifidobacterium longum subsp longum 1 6B, version 2.01. It holds 3 reactions and 1 gene.

1. Dimethylallyltranstransferase, EC 2.5.1.1
   Dimethylallyl diphosphate + Isopentenyl diphosphate -> Geranyl diphosphate + Diphosphate  (cytosol)
   Genes: unknown genes and HMPREF1313_RS09915

2. Geranyltranstransferase, EC 2.5.1.10
   Geranyl diphosphate + Isopentenyl diphosphate -> Farnesyl diphosphate + Diphosphate  (cytosol)
   Genes: unknown genes and HMPREF1313_RS09915

3. Farnesyltranstransferase, EC 2.5.1.29
   Farnesyl diphosphate + Isopentenyl diphosphate -> 2-trans,6-trans,10-trans-geranylgeranyl diphosphate(3-) + Diphosphate  (cytosol)
   Genes: HMPREF1313_RS09915